Cardiolipin Biosynthesis CL(a-15:0/16:0/i-17:0/i-17:0) (SMP0314827)

Organism: Mus musculus
Category: Metabolite Pathway / Metabolic

Description:
Cardiolipin (CL) is an important component of the inner mitochondrial membrane where it constitutes about 20% of the total lipid composition. It is essential for the optimal function of numerous enzymes that are involved in mitochondrial energy metabolism (Wikipedia). Cardiolipin biosynthesis occurs mainly in the mitochondria, but there also exists an alternative synthesis route for CDP-diacylglycerol that takes place in the endoplasmic reticulum. This second route may supplement this pathway. All membrane-localized enzymes are coloured dark green in the image. First, dihydroxyacetone phosphate (or glycerone phosphate) from glycolysis is used by the cytosolic enzyme glycerol-3-phosphate dehydrogenase [NAD(+)] to synthesize sn-glycerol 3-phosphate. Second, the mitochondrial outer membrane enzyme glycerol-3-phosphate acyltransferase esterifies an acyl-group to the sn-1 position of sn-glycerol 3-phosphate to form 1-acyl-sn-glycerol 3-phosphate (lysophosphatidic acid or LPA). Third, the enzyme 1-acyl-sn-glycerol-3-phosphate acyltransferase converts LPA into phosphatidic acid (PA or 1,2-diacyl-sn-glycerol 3-phosphate) by esterifying an acyl-group to the sn-2 position of the glycerol backbone. PA is then transferred to the inner mitochondrial membrane to continue cardiolipin synthesis. Fourth, magnesium-dependent phosphatidate cytidylyltransferase catalyzes the conversion of PA into CDP-diacylglycerol. Fifth, CDP-diacylglycerol--glycerol-3-phosphate 3-phosphatidyltransferase synthesizes phosphatidylglycerophosphate (PGP). Sixth, phosphatidylglycerophosphatase and protein-tyrosine phosphatase dephosphorylates PGP to form phosphatidylglycerol (PG). Last, cardiolipin synthase catalyzes the synthesis of cardiolipin by transferring a phosphatidyl group from a second CDP-diacylglycerol to PG. It requires a divalent metal cation cofactor.

Proteins:
Glycerol-3-phosphate dehydrogenase [NAD(+)], cytoplasmic (Gpd1, P13707); Glycerol-3-phosphate dehydrogenase [NAD(+)], cytoplasmic (Gpd1, Q5DTS5); 1-Acyl-sn-glycerol-3-phosphate acyltransferase epsilon (Agpat5, Q9D1E8); 1-acyl-sn-glycerol-3-phosphate acyltransferase epsilon (Agpat5, Q8CGN6); Phosphatidate cytidylyltransferase 2 (Cds2, Q99L43); Phosphatidate cytidylyltransferase 2 (Cds2, Q6NSU1); CDP-diacylglycerol--glycerol-3-phosphate 3-phosphatidyltransferase, mitochondrial (Pgs1, Q8BHF7); CDP-diacylglycerol--glycerol-3-phosphate 3-phosphatidyltransferase, mitochondrial (Pgs1, Q8R4R7); Phosphatidylglycerophosphatase and protein-tyrosine phosphatase 1 (Ptpmt1, Q66GT5); Phosphatidylglycerophosphatase and protein-tyrosine phosphatase 1 (Ptpmt1, Q9D622); Glycerol-3-phosphate acyltransferase; Cardiolipin synthase

Genes in the diagram:
Gpam, Crls1

Metabolites:
Anteisopentadecanoyl-CoA; CDP-DG(i-17:0/i-17:0); Coenzyme A; Cytidine monophosphate; Cytidine triphosphate; Dihydroxyacetone phosphate; Glycerol 3-phosphate; Hydrogen Ion; NAD; NADH; PG(16:0/16:0); Phosphate; Pyrophosphate; Water

Reactions among these elements:
1. Dihydroxyacetone phosphate + NADH => Glycerol 3-phosphate + NAD; catalyst: Glycerol-3-phosphate dehydrogenase [NAD(+)], cytoplasmic (Gpd1)

References:
PMID 3027100, PMID 3755721, PMID 3015943, PMID 1721057, PMID 16682971, PMID 16141072